Pathway: Metabolic pathways - Tetragenococcus koreensis (part 2 of 4)
KEGG pathway tkr01100
Organism: Tetragenococcus koreensis (Prokaryotes > Bacteria > Bacilli > Tetragenococcus)
Derived from the reference map by orthology, which does not show that the pathway is active here.

## C10-C20 isoprenoid biosynthesis, bacteria (module M00364, complete in this genome)
(1) Dimethylallyl diphosphate + Isopentenyl diphosphate <=> Geranyl diphosphate. Dimethylallyl diphosphate + Isopentenyl diphosphate <=> Diphosphate + Geranyl diphosphate (R01658, EC 2.5.1.1). Catalysed by geranylgeranyl diphosphate synthase, type II: C7K43_00375.
(2) Geranyl diphosphate + Isopentenyl diphosphate <=> trans,trans-Farnesyl diphosphate. Geranyl diphosphate + Isopentenyl diphosphate <=> Diphosphate + trans,trans-Farnesyl diphosphate (R02003, EC 2.5.1.10). Catalysed by geranylgeranyl diphosphate synthase, type II: C7K43_00375.
(3) trans,trans-Farnesyl diphosphate + Isopentenyl diphosphate <=> Geranylgeranyl diphosphate. trans,trans-Farnesyl diphosphate + Isopentenyl diphosphate <=> Diphosphate + Geranylgeranyl diphosphate (R02061, EC 2.5.1.29). Catalysed by geranylgeranyl diphosphate synthase, type II: C7K43_00375.

## Proline biosynthesis, glutamate => proline (module M00015, complete in this genome)
(1) L-Glutamate <=> L-Glutamyl 5-phosphate. ATP + L-Glutamate <=> ADP + L-Glutamyl 5-phosphate (R00239, EC 2.7.2.11). Catalysed by glutamate 5-kinase: proB (C7K43_10435).
(2) L-Glutamyl 5-phosphate <=> L-Glutamate 5-semialdehyde. L-Glutamate 5-semialdehyde + Orthophosphate + NADP+ <=> L-Glutamyl 5-phosphate + NADPH + H+ (R03313, EC 1.2.1.41). Catalysed by glutamate-5-semialdehyde dehydrogenase: C7K43_10440.
(3) L-Glutamate 5-semialdehyde <=> (S)-1-Pyrroline-5-carboxylate. L-Glutamate 5-semialdehyde <=> (S)-1-Pyrroline-5-carboxylate + H2O (R03314). Non-enzymatic.
(4) (S)-1-Pyrroline-5-carboxylate <=> L-Proline. L-Proline + NADP+ <=> (S)-1-Pyrroline-5-carboxylate + NADPH + H+ (R01251, EC 1.5.1.2). Catalysed by pyrroline-5-carboxylate reductase: C7K43_09675.

## Cysteine biosynthesis, serine => cysteine (module M00021, complete in this genome)
(1) L-Serine <=> O-Acetyl-L-serine. L-Serine + Acetyl-CoA <=> O-Acetyl-L-serine + CoA (R00586, EC 2.3.1.30). Catalysed by serine O-acetyltransferase: C7K43_06765.
(2) O-Acetyl-L-serine + Hydrogen sulfide <=> L-Cysteine. O-Acetyl-L-serine + Hydrogen sulfide <=> L-Cysteine + Acetate (R00897, EC 2.5.1.47). Catalysed by cysteine synthase: C7K43_06775, cysK (C7K43_06790).

## Phosphate acetyltransferase-acetate kinase pathway, acetyl-CoA => acetate (module M00579, complete in this genome)
(1) Acetyl-CoA <=> Acetyl phosphate. Acetyl-CoA + Orthophosphate <=> CoA + Acetyl phosphate (R00230, EC 2.3.1.8). Catalysed by phosphate acetyltransferase: pta (C7K43_05570).
(2) Acetyl phosphate <=> Acetate. ATP + Acetate <=> ADP + Acetyl phosphate (R00315, EC 2.7.2.1). Catalysed by acetate kinase: C7K43_09475.

## UDP-GlcA/GalA biosynthesis, UDP-Glc => UDP-GlcA => UDP-GalA (module M00999, complete in this genome)
(1) UDP-glucose <=> UDP-glucuronate. UDP-glucose + H2O + 2 NAD+ <=> UDP-glucuronate + 2 NADH + 2 H+ (R00286, EC 1.1.1.22). Catalysed by UDPglucose 6-dehydrogenase: C7K43_11370.
(2) UDP-glucuronate <=> UDP-D-galacturonate (R01385, EC 5.1.3.6). Catalysed by UDP-glucuronate 4-epimerase: C7K43_11365.

## Pentose phosphate pathway (Pentose phosphate cycle) (module M00004, partly present)
(1) beta-D-Glucose 6-phosphate <=> D-Glucono-1,5-lactone 6-phosphate. Reaction R02736 (C7K43_00490), as in step 1 of module M00006. Alternatively: Reaction R10907 (C7K43_00490), as in step 1 of module M00006.
(2) D-Glucono-1,5-lactone 6-phosphate <=> 6-Phospho-D-gluconate. Reaction R02035 (C7K43_07015), as in step 2 of module M00006.
(3) 6-Phospho-D-gluconate <=> D-Ribulose 5-phosphate. Reaction R01528 (C7K43_00840, gnd), as in step 3 of module M00006. Alternatively: Reaction R10221 (C7K43_00840, gnd), as in step 3 of module M00006.
(4) D-Ribulose 5-phosphate <=> D-Xylulose 5-phosphate (R01529, EC 5.1.3.1). Catalysed by ribulose-phosphate 3-epimerase: rpe (C7K43_01625), C7K43_10770, C7K43_12580.
(5) From the product of step 3: D-Ribulose 5-phosphate <=> D-Ribose 5-phosphate. D-Ribose 5-phosphate <=> D-Ribulose 5-phosphate (R01056, EC 5.3.1.6). Catalysed by ribose 5-phosphate isomerase A: C7K43_08000; ribose 5-phosphate isomerase B: rpiB (C7K43_01570).
(6) D-Ribose 5-phosphate + D-Xylulose 5-phosphate <=> Sedoheptulose 7-phosphate + D-Glyceraldehyde 3-phosphate. Sedoheptulose 7-phosphate + D-Glyceraldehyde 3-phosphate <=> D-Ribose 5-phosphate + D-Xylulose 5-phosphate (R01641, EC 2.2.1.1). Catalysed by transketolase: C7K43_01795, C7K43_01800, tkt (C7K43_02945), tkt (C7K43_11620).
(7) Sedoheptulose 7-phosphate + D-Glyceraldehyde 3-phosphate <=> D-Erythrose 4-phosphate + D-Fructose 6-phosphate. Reaction R08575. No gene is listed for this step.
(8) D-Erythrose 4-phosphate + D-Xylulose 5-phosphate <=> D-Fructose 6-phosphate + D-Glyceraldehyde 3-phosphate. D-Fructose 6-phosphate + D-Glyceraldehyde 3-phosphate <=> D-Erythrose 4-phosphate + D-Xylulose 5-phosphate (R01067, EC 2.2.1.1). Catalysed by transketolase: C7K43_01795, C7K43_01800, tkt.
(9) D-Fructose 6-phosphate <=> alpha-D-Glucose 6-phosphate. Reaction R13199 (C7K43_00765), as in step 2 of module M00001.
(10) alpha-D-Glucose 6-phosphate <=> beta-D-Glucose 6-phosphate (R02739, EC 5.3.1.9). Catalysed by glucose-6-phosphate isomerase: C7K43_00765.

## Pimeloyl-ACP biosynthesis, BioC-BioH pathway, malonyl-ACP => pimeloyl-ACP (module M00572, partly present)
(1) Malonyl-[acyl-carrier protein] <=> Malonyl-[acp] methyl ester. Reaction R09543. No gene is listed for this step.
(2) Malonyl-[acp] methyl ester <=> 3-Ketoglutaryl-[acp] methyl ester. Malonyl-[acp] methyl ester + Malonyl-[acyl-carrier protein] <=> 3-Ketoglutaryl-[acp] methyl ester + CO2 + Acyl-carrier protein (R10115, EC 2.3.1.179). Catalysed by 3-oxoacyl-[acyl-carrier-protein] synthase II: fabF.
(3) 3-Ketoglutaryl-[acp] methyl ester <=> 3-Hydroxyglutaryl-[acp] methyl ester. 3-Ketoglutaryl-[acp] methyl ester + NADPH + H+ <=> 3-Hydroxyglutaryl-[acp] methyl ester + NADP+ (R10116, EC 1.1.1.100). Catalysed by 3-oxoacyl-[acyl-carrier protein] reductase: fabG, C7K43_03030, C7K43_03050, C7K43_03305, C7K43_04985.
(4) 3-Hydroxyglutaryl-[acp] methyl ester <=> Enoylglutaryl-[acp] methyl ester. 3-Hydroxyglutaryl-[acp] methyl ester <=> Enoylglutaryl-[acp] methyl ester + H2O (R10117, EC 4.2.1.59). Catalysed by 3-hydroxyacyl-[acyl-carrier-protein] dehydratase: fabZ.
(5) Enoylglutaryl-[acp] methyl ester <=> Glutaryl-[acp] methyl ester. Enoylglutaryl-[acp] methyl ester + NADPH + H+ <=> Glutaryl-[acp] methyl ester + NADP+ (R10118, EC 1.3.1.10). Catalysed by enoyl-[acyl-carrier protein] reductase I: C7K43_02860.
(6) Glutaryl-[acp] methyl ester <=> 3-Ketopimeloyl-[acp] methyl ester. Glutaryl-[acp] methyl ester + Malonyl-[acyl-carrier protein] <=> 3-Ketopimeloyl-[acp] methyl ester + CO2 + Acyl-carrier protein (R10119, EC 2.3.1.179). Catalysed by 3-oxoacyl-[acyl-carrier-protein] synthase II: fabF.
(7) 3-Ketopimeloyl-[acp] methyl ester <=> 3-Hydroxypimeloyl-[acp] methyl ester. 3-Ketopimeloyl-[acp] methyl ester + NADPH + H+ <=> 3-Hydroxypimeloyl-[acp] methyl ester + NADP+ (R10120, EC 1.1.1.100). Catalysed by 3-oxoacyl-[acyl-carrier protein] reductase: fabG, C7K43_03030, C7K43_03050, C7K43_03305, C7K43_04985.
(8) 3-Hydroxypimeloyl-[acp] methyl ester <=> Enoylpimeloyl-[acp] methyl ester. 3-Hydroxypimeloyl-[acp] methyl ester <=> Enoylpimeloyl-[acp] methyl ester + H2O (R10121, EC 4.2.1.59). Catalysed by 3-hydroxyacyl-[acyl-carrier-protein] dehydratase: fabZ.
(9) Enoylpimeloyl-[acp] methyl ester <=> Pimeloyl-[acyl-carrier protein] methyl ester. Enoylpimeloyl-[acp] methyl ester + NADPH + H+ <=> Pimeloyl-[acyl-carrier protein] methyl ester + NADP+ (R10122, EC 1.3.1.10). Catalysed by enoyl-[acyl-carrier protein] reductase I: C7K43_02860.
(10) Pimeloyl-[acyl-carrier protein] methyl ester <=> Pimeloyl-[acyl-carrier protein]. Reaction R09725. No gene is listed for this step.

## Shikimate pathway, phosphoenolpyruvate + erythrose-4P => chorismate (module M00022, partly present)
(1) Phosphoenolpyruvate + D-Erythrose 4-phosphate <=> 2-Dehydro-3-deoxy-D-arabino-heptonate 7-phosphate. Phosphoenolpyruvate + D-Erythrose 4-phosphate + H2O <=> 2-Dehydro-3-deoxy-D-arabino-heptonate 7-phosphate + Orthophosphate (R01826, EC 2.5.1.54). Catalysed by 3-deoxy-7-phosphoheptulonate synthase: aroF (C7K43_03215).
(2) 2-Dehydro-3-deoxy-D-arabino-heptonate 7-phosphate <=> 3-Dehydroquinate. 2-Dehydro-3-deoxy-D-arabino-heptonate 7-phosphate <=> 3-Dehydroquinate + Orthophosphate (R03083, EC 4.2.3.4). Catalysed by 3-dehydroquinate synthase: aroB (C7K43_03220).
(3) 3-Dehydroquinate <=> 3-Dehydroshikimate. 3-Dehydroquinate <=> 3-Dehydroshikimate + H2O (R03084, EC 4.2.1.10). Catalysed by 3-dehydroquinate dehydratase I: aroD (C7K43_00750).
(4) 3-Dehydroshikimate <=> Shikimate. Reaction R02413. No gene is listed for this step.
(5) Shikimate <=> Shikimate 3-phosphate. ATP + Shikimate <=> ADP + Shikimate 3-phosphate (R02412, EC 2.7.1.71). Catalysed by shikimate kinase: C7K43_03240.
(6) Shikimate 3-phosphate <=> 5-O-(1-Carboxyvinyl)-3-phosphoshikimate. Phosphoenolpyruvate + Shikimate 3-phosphate <=> Orthophosphate + 5-O-(1-Carboxyvinyl)-3-phosphoshikimate (R03460, EC 2.5.1.19). Catalysed by 3-phosphoshikimate 1-carboxyvinyltransferase: aroA (C7K43_03235).
(7) 5-O-(1-Carboxyvinyl)-3-phosphoshikimate <=> Chorismate. 5-O-(1-Carboxyvinyl)-3-phosphoshikimate <=> Chorismate + Orthophosphate (R01714, EC 4.2.3.5). Catalysed by chorismate synthase: C7K43_03225.

## De novo pyrimidine biosynthesis, glutamine (+ PRPP) => UMP (module M00051, partly present)
(1) L-Glutamine <=> Carbamoyl phosphate. 2 ATP + L-Glutamine + HCO3- + H2O <=> 2 ADP + Orthophosphate + L-Glutamate + Carbamoyl phosphate (R00575, EC 6.3.5.5). Catalysed by carbamoyl-phosphate synthase large subunit: C7K43_03165; carbamoyl-phosphate synthase small subunit: C7K43_03160.
(2) Carbamoyl phosphate <=> N-Carbamoyl-L-aspartate. Carbamoyl phosphate + L-Aspartate <=> Orthophosphate + N-Carbamoyl-L-aspartate (R01397, EC 2.1.3.2). Catalysed by aspartate carbamoyltransferase catalytic subunit: C7K43_03150.
(3) N-Carbamoyl-L-aspartate <=> (S)-Dihydroorotate. (S)-Dihydroorotate + H2O <=> N-Carbamoyl-L-aspartate (R01993, EC 3.5.2.3). Catalysed by dihydroorotase: C7K43_03155, C7K43_12525.
(4) (S)-Dihydroorotate <=> Orotate. (S)-Dihydroorotate + Fumarate <=> Orotate + Succinate (R01867, EC 1.3.98.1). Catalysed by dihydroorotate dehydrogenase (fumarate): C7K43_03450.
(5) Orotate + 5-Phospho-alpha-D-ribose 1-diphosphate <=> Orotidine 5'-phosphate. Orotidine 5'-phosphate + Diphosphate <=> Orotate + 5-Phospho-alpha-D-ribose 1-diphosphate (R01870, EC 2.4.2.10). Catalysed by orotate phosphoribosyltransferase: C7K43_03175.
(6) Orotidine 5'-phosphate <=> UMP. Orotidine 5'-phosphate <=> UMP + CO2 (R00965, EC 4.1.1.23). Catalysed by orotidine-5'-phosphate decarboxylase: C7K43_03170.

## Menaquinone biosynthesis, chorismate (+ polyprenyl-PP) => menaquinol (module M00116, partly present)
(1) Chorismate <=> Isochorismate. Reaction R01717. No gene is listed for this step.
(2) Isochorismate <=> 2-Succinyl-5-enolpyruvyl-6-hydroxy-3-cyclohexene-1-carboxylate. Reaction R08165. No gene is listed for this step.
(3) 2-Succinyl-5-enolpyruvyl-6-hydroxy-3-cyclohexene-1-carboxylate <=> (1R,6R)-6-Hydroxy-2-succinylcyclohexa-2,4-diene-1-carboxylate. Reaction R08166. No gene is listed for this step.
(4) (1R,6R)-6-Hydroxy-2-succinylcyclohexa-2,4-diene-1-carboxylate <=> 2-Succinylbenzoate. Reaction R04031. No gene is listed for this step.
(5) 2-Succinylbenzoate <=> 2-Succinylbenzoyl-CoA. ATP + 2-Succinylbenzoate + CoA <=> AMP + Diphosphate + 2-Succinylbenzoyl-CoA (R04030, EC 6.2.1.26). Catalysed by o-succinylbenzoate---CoA ligase: menE (C7K43_11540).
(6) 2-Succinylbenzoyl-CoA <=> 1,4-Dihydroxy-2-naphthoyl-CoA. 2-Succinylbenzoyl-CoA <=> 1,4-Dihydroxy-2-naphthoyl-CoA + H2O (R07263, EC 4.1.3.36). Catalysed by naphthoate synthase: C7K43_11535.
(7) 1,4-Dihydroxy-2-naphthoyl-CoA <=> 1,4-Dihydroxy-2-naphthoate. 1,4-Dihydroxy-2-naphthoyl-CoA + H2O <=> 1,4-Dihydroxy-2-naphthoate + CoA (R07262, EC 3.1.2.28). Catalysed by 1,4-dihydroxy-2-naphthoyl-CoA hydrolase: C7K43_11530.
(8) 1,4-Dihydroxy-2-naphthoate + all-trans-Polyprenyl diphosphate <=> Demethylmenaquinol. all-trans-Polyprenyl diphosphate + 1,4-Dihydroxy-2-naphthoate <=> Demethylmenaquinol + Diphosphate + CO2 (R10757, EC 2.5.1.74). Catalysed by 1,4-dihydroxy-2-naphthoate polyprenyltransferase: C7K43_08805, C7K43_10130.
(9) Demethylmenaquinol <=> Menaquinol. Demethylmenaquinol + S-Adenosyl-L-methionine <=> Menaquinol + S-Adenosyl-L-homocysteine (R09736, EC 2.1.1.163). Catalysed by demethylmenaquinone methyltransferase / 2-methoxy-6-polyprenyl-1,4-benzoquinol methylase: C7K43_06815.

## C5 isoprenoid biosynthesis, mevalonate pathway (module M00095, partly present)
(1) Acetyl-CoA <=> Acetoacetyl-CoA. Reaction R00238. No gene is listed for this step.
(2) Acetoacetyl-CoA + Acetyl-CoA <=> (S)-3-Hydroxy-3-methylglutaryl-CoA. (S)-3-Hydroxy-3-methylglutaryl-CoA + CoA <=> Acetyl-CoA + H2O + Acetoacetyl-CoA (R01978, EC 2.3.3.10). Catalysed by hydroxymethylglutaryl-CoA synthase: C7K43_01055.
(3) (S)-3-Hydroxy-3-methylglutaryl-CoA <=> (R)-Mevalonate. Reaction R02082. No gene is listed for this step.
(4) (R)-Mevalonate <=> (R)-5-Phosphomevalonate. ATP + (R)-Mevalonate <=> ADP + (R)-5-Phosphomevalonate (R02245, EC 2.7.1.36). Catalysed by mevalonate kinase: mvk (C7K43_09605).
(5) (R)-5-Phosphomevalonate <=> (R)-5-Diphosphomevalonate. ATP + (R)-5-Phosphomevalonate <=> ADP + (R)-5-Diphosphomevalonate (R03245, EC 2.7.4.2). Catalysed by phosphomevalonate kinase: C7K43_09615.
(6) (R)-5-Diphosphomevalonate <=> Isopentenyl diphosphate. ATP + (R)-5-Diphosphomevalonate <=> ADP + Orthophosphate + Isopentenyl diphosphate + CO2 (R01121, EC 4.1.1.33). Catalysed by diphosphomevalonate decarboxylase: mvaD (C7K43_09610).
(7) Isopentenyl diphosphate <=> Dimethylallyl diphosphate (R01123, EC 5.3.3.2). Catalysed by isopentenyl-diphosphate Delta-isomerase: C7K43_09620.

## Ornithine-ammonia cycle (module M00978, partly present)
(1) Ammonia <=> L-Glutamine. ATP + L-Glutamate + Ammonia <=> ADP + Orthophosphate + L-Glutamine (R00253, EC 6.3.1.2). Catalysed by glutamine synthetase: glnA (C7K43_06280), glnA (C7K43_07755).
(2) L-Glutamine <=> Carbamoyl phosphate. Reaction R00575 (C7K43_03165, C7K43_03160), as in step 1 of module M00051.
(3) Carbamoyl phosphate <=> L-Citrulline. Reaction R01398. No gene is listed for this step.
(4) L-Citrulline <=> N-(L-Arginino)succinate. ATP + L-Citrulline + L-Aspartate <=> AMP + Diphosphate + N-(L-Arginino)succinate (R01954, EC 6.3.4.5). Catalysed by argininosuccinate synthase: C7K43_02450.
(5) N-(L-Arginino)succinate <=> L-Arginine. N-(L-Arginino)succinate <=> Fumarate + L-Arginine (R01086, EC 4.3.2.1). Catalysed by argininosuccinate lyase: argH (C7K43_02445).
(6) L-Arginine <=> CO2 + Ammonia. Reaction R13308. No gene is listed for this step.

## GABA (gamma-Aminobutyrate) shunt (module M00027, partly present)
(1) L-Glutamate <=> 4-Aminobutanoate. Reaction R00261. No gene is listed for this step.
(2) 4-Aminobutanoate <=> Succinate semialdehyde. 4-Aminobutanoate + 2-Oxoglutarate <=> Succinate semialdehyde + L-Glutamate (R01648, EC 2.6.1.19). Catalysed by 4-aminobutyrate aminotransferase: C7K43_10430.
(3) Succinate semialdehyde <=> Succinate. Succinate semialdehyde + NAD+ + H2O <=> Succinate + NADH + H+ (R00713, EC 1.2.1.16). Catalysed by succinate-semialdehyde dehydrogenase / glutarate-semialdehyde dehydrogenase: C7K43_08780. Alternatively: Succinate semialdehyde + NADP+ + H2O <=> Succinate + NADPH + H+ (R00714, EC 1.2.1.16, 1.2.1.79). Catalysed by succinate-semialdehyde dehydrogenase / glutarate-semialdehyde dehydrogenase: C7K43_08780.

## Cysteine biosynthesis, methionine => cysteine (module M00609, partly present)
(1) L-Methionine <=> S-Adenosyl-L-methionine. Orthophosphate + Diphosphate + S-Adenosyl-L-methionine <=> ATP + L-Methionine + H2O (R00177, EC 2.5.1.6). Catalysed by S-adenosylmethionine synthetase: C7K43_08545.
(2) S-Adenosyl-L-methionine <=> S-Adenosyl-L-homocysteine. Reaction R10404. No gene is listed for this step.
(3) S-Adenosyl-L-homocysteine <=> S-Ribosyl-L-homocysteine. S-Adenosyl-L-homocysteine + H2O <=> S-Ribosyl-L-homocysteine + Adenine (R00194, EC 3.2.2.9). Catalysed by adenosylhomocysteine nucleosidase: C7K43_07200.
(4) S-Ribosyl-L-homocysteine <=> L-Homocysteine. S-Ribosyl-L-homocysteine <=> (S)-4,5-Dihydroxypentane-2,3-dione + L-Homocysteine (R01291, EC 4.4.1.21). Catalysed by S-ribosylhomocysteine lyase: C7K43_10060.
(5) L-Homocysteine <=> L-Cystathionine. Reaction R10305. No gene is listed for this step.
(6) L-Cystathionine <=> L-Cysteine. Reaction R01001. No gene is listed for this step.

## Serine biosynthesis, glycerate-3P => serine (module M00020, partly present)
(1) 3-Phospho-D-glycerate <=> 3-Phosphonooxypyruvate. 3-Phospho-D-glycerate + NAD+ <=> 3-Phosphonooxypyruvate + NADH + H+ (R01513, EC 1.1.1.95). Catalysed by D-3-phosphoglycerate dehydrogenase / 2-oxoglutarate reductase: C7K43_06700, C7K43_10820.
(2) 3-Phosphonooxypyruvate <=> O-Phospho-L-serine. O-Phospho-L-serine + 2-Oxoglutarate <=> 3-Phosphonooxypyruvate + L-Glutamate (R04173, EC 2.6.1.52). Catalysed by phosphoserine aminotransferase: C7K43_10815.
(3) O-Phospho-L-serine <=> L-Serine. Reaction R00582. No gene is listed for this step.

## Phenylalanine biosynthesis, chorismate => phenylpyruvate => phenylalanine (module M00024, partly present)
(1) Chorismate <=> Prephenate (R01715, EC 5.4.99.5). Catalysed by chorismate mutase: C7K43_01955.
(2) Prephenate <=> Phenylpyruvate. Prephenate <=> Phenylpyruvate + H2O + CO2 (R01373, EC 4.2.1.51). Catalysed by prephenate dehydratase: C7K43_03245.
(3) Phenylpyruvate <=> L-Phenylalanine. Reaction R00694. No gene is listed for this step.

## Glycogen degradation, glycogen => glucose-6P (module M00855, partly present)
(1) Starch <=> D-Glucose 1-phosphate. Starch + Orthophosphate <=> Amylose + D-Glucose 1-phosphate (R02111, EC 2.4.1.1). Catalysed by glycogen phosphorylase: C7K43_04050.
(2) D-Glucose 1-phosphate <=> D-Glucose 6-phosphate (R08639, EC 5.4.2.2). Catalysed by phosphoglucomutase: C7K43_04925.

## Further reactions
Propenoyl-CoA <=> Propanoyl-CoA. Propanoyl-CoA + NADP+ <=> Propenoyl-CoA + NADPH + H+ (R00919, EC 1.3.1.-). Catalysed by acrylyl-CoA reductase (NADPH): C7K43_05525.
Fumarate <=> (S)-Malate. (S)-Malate <=> Fumarate + H2O (R01082, EC 4.2.1.2). Catalysed by fumarate hydratase, class II: C7K43_06895.
trans,trans-Farnesyl diphosphate <=> Presqualene diphosphate. 2 trans,trans-Farnesyl diphosphate <=> Diphosphate + Presqualene diphosphate (R00702, EC 2.5.1.96). Catalysed by 4,4'-diapophytoene synthase: C7K43_09400.
Catechol <=> 2-Hydroxymuconate semialdehyde. Catechol + Oxygen <=> 2-Hydroxymuconate semialdehyde (R00816, EC 1.13.11.2). Catalysed by catechol 2,3-dioxygenase: C7K43_00645, C7K43_09890.
Acetaldehyde <=> Acetyl-CoA. Acetaldehyde + CoA + NAD+ <=> Acetyl-CoA + NADH + H+ (R00228, EC 1.2.1.10). Catalysed by acetaldehyde dehydrogenase / alcohol dehydrogenase: C7K43_12175.
4-Methylcatechol <=> 2-Hydroxy-5-methyl-cis,cis-muconic semialdehyde. 4-Methylcatechol + Oxygen <=> 2-Hydroxy-5-methyl-cis,cis-muconic semialdehyde (R05295, EC 1.13.11.2). Catalysed by catechol 2,3-dioxygenase: C7K43_00645, C7K43_09890.
Pyruvate <=> Phosphoenolpyruvate. ATP + Pyruvate + Orthophosphate <=> AMP + Phosphoenolpyruvate + Diphosphate (R00206, EC 2.7.9.1). Catalysed by pyruvate, orthophosphate dikinase: ppdK (C7K43_08485).
Pyruvate <=> Oxaloacetate. ATP + Pyruvate + HCO3- <=> ADP + Orthophosphate + Oxaloacetate (R00344, EC 6.4.1.1). Catalysed by pyruvate carboxylase: C7K43_03875.
(R)-3-Hydroxybutanoyl-CoA <=> Crotonoyl-CoA. (R)-3-Hydroxybutanoyl-CoA <=> Crotonoyl-CoA + H2O (R03027, EC 4.2.1.55). Catalysed by 3-hydroxybutyryl-CoA dehydratase: C7K43_03805.
2-Oxoglutarate <=> L-Glutamate. L-Glutamate + NADP+ + H2O <=> 2-Oxoglutarate + Ammonia + NADPH + H+ (R00248, EC 1.4.1.4). Catalysed by glutamate dehydrogenase (NADP+): C7K43_00760.
D-Erythrose 4-phosphate + Glycerone phosphate <=> Sedoheptulose 1,7-bisphosphate. Sedoheptulose 1,7-bisphosphate <=> Glycerone phosphate + D-Erythrose 4-phosphate (R01829, EC 4.1.2.13). Catalysed by fructose-bisphosphate aldolase, class I: C7K43_04500; fructose-bisphosphate aldolase, class II: fba, C7K43_11910, C7K43_12250.
Dihydropteroate <=> Dihydrofolate. ATP + Dihydropteroate + L-Glutamate <=> ADP + Orthophosphate + Dihydrofolate (R02237, EC 6.3.2.12, 6.3.2.17). Catalysed by dihydrofolate synthase / folylpolyglutamate synthase: C7K43_06360.
Dihydrofolate <=> Tetrahydrofolate. Tetrahydrofolate + NAD+ <=> Dihydrofolate + NADH + H+ (R00936, EC 1.5.1.3). Catalysed by dihydrofolate reductase: C7K43_04205.
Dihydrofolate <=> Tetrahydrofolate. Tetrahydrofolate + NADP+ <=> Dihydrofolate + NADPH + H+ (R00939, EC 1.5.1.3). Catalysed by dihydrofolate reductase: C7K43_04205.
5'-Methylthioadenosine <=> 5-Methylthio-D-ribose. 5'-Methylthioadenosine + H2O <=> Adenine + 5-Methylthio-D-ribose (R01401, EC 3.2.2.9). Catalysed by adenosylhomocysteine nucleosidase: C7K43_07200.
Aminoimidazole ribotide <=> 5-Carboxyamino-1-(5-phospho-D-ribosyl)imidazole. ATP + Aminoimidazole ribotide + HCO3- <=> ADP + Orthophosphate + 5-Carboxyamino-1-(5-phospho-D-ribosyl)imidazole (R07404, EC 6.3.4.18). Catalysed by 5-(carboxyamino)imidazole ribonucleotide synthase: C7K43_03950.
1-(5'-Phosphoribosyl)-5-amino-4-(N-succinocarboxamide)-imidazole <=> 1-(5'-Phosphoribosyl)-5-amino-4-imidazolecarboxamide. 1-(5'-Phosphoribosyl)-5-amino-4-(N-succinocarboxamide)-imidazole <=> Fumarate + 1-(5'-Phosphoribosyl)-5-amino-4-imidazolecarboxamide (R04559, EC 4.3.2.2). Catalysed by adenylosuccinate lyase: C7K43_03945.
15-cis-Phytoene <=> all-trans-Phytofluene. 15-cis-Phytoene + Acceptor <=> all-trans-Phytofluene + Reduced acceptor (R09692, EC 1.3.99.28, 1.3.99.29, 1.3.99.31). Catalysed by phytoene desaturase: C7K43_09405.
all-trans-Phytofluene <=> all-trans-zeta-Carotene. all-trans-Phytofluene + Acceptor <=> all-trans-zeta-Carotene + Reduced acceptor (R04787, EC 1.3.99.28, 1.3.99.29, 1.3.99.31). Catalysed by phytoene desaturase: C7K43_09405.
all-trans-zeta-Carotene <=> all-trans-Neurosporene. all-trans-zeta-Carotene + Reduced acceptor + Oxygen <=> all-trans-Neurosporene + 2 H2O + Acceptor (R04798, EC 1.3.99.26, 1.3.99.28, 1.3.99.31). Catalysed by phytoene desaturase: C7K43_09405.
all-trans-Neurosporene <=> Lycopene. all-trans-Neurosporene + Reduced acceptor + Oxygen <=> Lycopene + Acceptor + 2 H2O (R04800, EC 1.3.99.26, 1.3.99.31). Catalysed by phytoene desaturase: C7K43_09405.
3-Methyl-2-oxobutanoic acid <=> L-Valine. L-Valine + 2-Oxoglutarate <=> 3-Methyl-2-oxobutanoic acid + L-Glutamate (R01214, EC 2.6.1.42). Catalysed by branched-chain amino acid aminotransferase: C7K43_06935.
(S)-3-Methyl-2-oxopentanoic acid <=> L-Isoleucine. L-Isoleucine + 2-Oxoglutarate <=> (S)-3-Methyl-2-oxopentanoic acid + L-Glutamate (R02199, EC 2.6.1.42). Catalysed by branched-chain amino acid aminotransferase: C7K43_06935.
5-Oxopentanoate <=> Glutarate. 5-Oxopentanoate + NAD+ + H2O <=> Glutarate + NADH + H+ (R02401, EC 1.2.1.20). Catalysed by succinate-semialdehyde dehydrogenase / glutarate-semialdehyde dehydrogenase: C7K43_08780.
L-Histidinol phosphate <=> L-Histidinol. L-Histidinol phosphate + H2O <=> L-Histidinol + Orthophosphate (R03013, EC 3.1.3.15). Catalysed by histidinol-phosphatase (PHP family): C7K43_10985.
Hydroxypyruvate <=> D-Glycerate. D-Glycerate + NAD+ <=> Hydroxypyruvate + NADH + H+ (R01388, EC 1.1.1.29). Catalysed by glycerate dehydrogenase: C7K43_03330.
D-Glycerate <=> 2-Phospho-D-glycerate. D-Glycerate + ATP <=> 2-Phospho-D-glycerate + ADP (R08572, EC 2.7.1.165). Catalysed by glycerate 2-kinase: C7K43_09975.
L-Glutamate <=> L-Glutamyl-tRNA(Glu). tRNA(Glu) + L-Glutamate + ATP <=> L-Glutamyl-tRNA(Glu) + Diphosphate + AMP (R05578, EC 6.1.1.24). Catalysed by nondiscriminating glutamyl-tRNA synthetase: C7K43_10400.
Coproporphyrinogen III <=> Protoporphyrinogen IX. Coproporphyrinogen III + 2 S-Adenosyl-L-methionine <=> Protoporphyrinogen IX + 2 CO2 + 2 L-Methionine + 2 5'-Deoxyadenosine (R06895, EC 1.3.98.3). Catalysed by oxygen-independent coproporphyrinogen III oxidase: C7K43_02685.
2-Phosphoglycolate <=> Glycolate. 2-Phosphoglycolate + H2O <=> Glycolate + Orthophosphate (R01334, EC 3.1.3.18). Catalysed by phosphoglycolate phosphatase: C7K43_12680.
Glycine <=> Ammonia. Glycine + Tetrahydrofolate + NAD+ <=> 5,10-Methylenetetrahydrofolate + Ammonia + CO2 + NADH + H+ (R01221, EC 1.4.1.27). Catalysed by dihydrolipoyl dehydrogenase: lpdA; glycine cleavage system H protein: C7K43_09760.
Uridine <=> alpha-D-Ribose 1-phosphate. Uridine + Orthophosphate <=> Uracil + alpha-D-Ribose 1-phosphate (R01876, EC 2.4.2.2). Catalysed by pyrimidine-nucleoside phosphorylase: deoA (C7K43_08060).
Guanosine <=> alpha-D-Ribose 1-phosphate. Guanosine + Orthophosphate <=> Guanine + alpha-D-Ribose 1-phosphate (R02147, EC 2.4.2.1). Catalysed by purine-nucleoside phosphorylase: C7K43_08025; purine-nucleoside phosphorylase: deoD (C7K43_08020).
5-Amino-6-(5'-phospho-D-ribitylamino)uracil <=> 5-Amino-6-(1-D-ribitylamino)uracil. 5-Amino-6-(5'-phospho-D-ribitylamino)uracil + H2O <=> 5-Amino-6-(1-D-ribitylamino)uracil + Orthophosphate (R07280, EC 3.1.3.104). Catalysed by 5-amino-6-(5-phospho-D-ribitylamino)uracil phosphatase: C7K43_00800.
Riboflavin <=> FMN. ATP + Riboflavin <=> ADP + FMN (R00549, EC 2.7.1.26). Catalysed by riboflavin kinase / FMN adenylyltransferase: C7K43_02655.
FMN <=> FAD. ATP + FMN <=> Diphosphate + FAD (R00161, EC 2.7.7.2). Catalysed by riboflavin kinase / FMN adenylyltransferase: C7K43_02655.
Adenylyl-[sulfur-carrier protein] <=> Thiocarboxy-[sulfur-carrier protein]. [Enzyme]-S-sulfanylcysteine + Adenylyl-[sulfur-carrier protein] + Reduced acceptor <=> AMP + Thiocarboxy-[sulfur-carrier protein] + [Enzyme]-cysteine + Acceptor (R07461, EC 2.8.1.4). Catalysed by tRNA uracil 4-sulfurtransferase: C7K43_06380.
4-Amino-5-hydroxymethyl-2-methylpyrimidine diphosphate + 2-(2-Carboxy-4-methylthiazol-5-yl)ethyl phosphate <=> Thiamin monophosphate. 4-Amino-5-hydroxymethyl-2-methylpyrimidine diphosphate + 2-(2-Carboxy-4-methylthiazol-5-yl)ethyl phosphate <=> Thiamin monophosphate + Diphosphate + CO2 (R10712, EC 2.5.1.3). Catalysed by thiamine-phosphate pyrophosphorylase: C7K43_10250.
2-Methoxy-6-all-trans-polyprenyl-1,4-benzoquinol <=> 5-Methoxy-2-methyl-3-(all-trans-polyprenyl)benzene-1,4-diol. S-Adenosyl-L-methionine + 2-Methoxy-6-all-trans-polyprenyl-1,4-benzoquinol <=> S-Adenosyl-L-homocysteine + 5-Methoxy-2-methyl-3-(all-trans-polyprenyl)benzene-1,4-diol (R09737, EC 2.1.1.201). Catalysed by demethylmenaquinone methyltransferase / 2-methoxy-6-polyprenyl-1,4-benzoquinol methylase: C7K43_06815.
N-Acetyl-L-2-amino-6-oxopimelate <=> N6-Acetyl-LL-2,6-diaminoheptanedioate. N6-Acetyl-LL-2,6-diaminoheptanedioate + 2-Oxoglutarate <=> N-Acetyl-L-2-amino-6-oxopimelate + L-Glutamate (R04467, EC 2.6.1.-). Catalysed by aminotransferase: C7K43_00545.
Xylitol <=> D-Xylulose. Xylitol + NAD+ <=> D-Xylulose + NADH + H+ (R01896, EC 1.1.1.14). Catalysed by L-iditol 2-dehydrogenase: C7K43_01820, C7K43_01850, C7K43_10010, C7K43_12870.
D-Xylulose <=> D-Xylulose 5-phosphate. ATP + D-Xylulose <=> ADP + D-Xylulose 5-phosphate (R01639, EC 2.7.1.17). Catalysed by xylulokinase: xylB (C7K43_11690).
L-Cystathionine <=> L-Homocysteine. L-Cystathionine + H2O <=> L-Homocysteine + Ammonia + Pyruvate (R01286, EC 4.4.1.13). Catalysed by cysteine-S-conjugate beta-lyase: C7K43_06770; cysteine-S-conjugate beta-lyase: C7K43_12645.
Cob(II)yrinate a,c diamide <=> Adenosyl cobyrinate a,c diamide. 2 ATP + 2 Cob(II)yrinate a,c diamide + [Reduced NADPH---hemoprotein reductase] <=> 2 Triphosphate + 2 Adenosyl cobyrinate a,c diamide + [Oxidized NADPH---hemoprotein reductase] (R12184, EC 2.5.1.17). Catalysed by cob(I)alamin adenosyltransferase: C7K43_02460.
Nicotinate D-ribonucleotide <=> Deamino-NAD+. ATP + Nicotinate D-ribonucleotide <=> Diphosphate + Deamino-NAD+ (R03005, EC 2.7.7.18). Catalysed by nicotinate-nucleotide adenylyltransferase: nadD (C7K43_02515).
Deamino-NAD+ <=> NAD+. ATP + Deamino-NAD+ + Ammonia <=> AMP + Diphosphate + NAD+ (R00189, EC 6.3.1.5). Catalysed by NAD+ synthase: C7K43_05610.
L-Leucine <=> 4-Methyl-2-oxopentanoate. L-Leucine + 2-Oxoglutarate <=> 4-Methyl-2-oxopentanoate + L-Glutamate (R01090, EC 2.6.1.42). Catalysed by branched-chain amino acid aminotransferase: C7K43_06935.
D-Fructose 6-phosphate <=> D-Mannose 6-phosphate. D-Mannose 6-phosphate <=> D-Fructose 6-phosphate (R00772, EC 5.3.1.8). Catalysed by mannose-6-phosphate isomerase: manA (C7K43_09880).
4-(Cytidine 5'-diphospho)-2-C-methyl-D-erythritol <=> 2-Phospho-4-(cytidine 5'-diphospho)-2-C-methyl-D-erythritol. 4-(Cytidine 5'-diphospho)-2-C-methyl-D-erythritol + ATP <=> 2-Phospho-4-(cytidine 5'-diphospho)-2-C-methyl-D-erythritol + ADP (R05634, EC 2.7.1.148). Catalysed by 4-diphosphocytidyl-2-C-methyl-D-erythritol kinase: C7K43_10305.
Pyruvate <=> L-Alanine. L-Alanine + 2-Oxoglutarate <=> Pyruvate + L-Glutamate (R00258, EC 2.6.1.2). Catalysed by alanine-synthesizing transaminase: C7K43_04025.
N-Acetyl-L-glutamate 5-semialdehyde <=> N-Acetylornithine. N-Acetylornithine + 2-Oxoglutarate <=> N-Acetyl-L-glutamate 5-semialdehyde + L-Glutamate (R02283, EC 2.6.1.11). Catalysed by acetylornithine/N-succinyldiaminopimelate aminotransferase: C7K43_02380.
Anthraniloyl-CoA <=> 2-Methylquinolin-4-ol. Anthraniloyl-CoA + 2 Malonyl-CoA <=> 2-Methylquinolin-4-ol + 3 CO2 + 3 CoA (R12049, EC 2.3.1.-). Catalysed by acyl carrier protein: C7K43_01465, acpP (C7K43_07660).
2-Dehydropantoate <=> (R)-Pantoate. (R)-Pantoate + NADP+ <=> 2-Dehydropantoate + NADPH + H+ (R02472, EC 1.1.1.169). Catalysed by 2-dehydropantoate 2-reductase: C7K43_05935.
2-Oxo-3-hydroxy-4-phosphobutanoate <=> O-Phospho-4-hydroxy-L-threonine. O-Phospho-4-hydroxy-L-threonine + 2-Oxoglutarate <=> 2-Oxo-3-hydroxy-4-phosphobutanoate + L-Glutamate (R05085, EC 2.6.1.52). Catalysed by phosphoserine aminotransferase: C7K43_10815.
Pyridoxine phosphate <=> Pyridoxal phosphate. Pyridoxine phosphate + Oxygen <=> Hydrogen peroxide + Pyridoxal phosphate (R00278, EC 1.4.3.5). Catalysed by pyridoxamine 5'-phosphate oxidase: C7K43_05750.
Inosine <=> Hypoxanthine. Inosine + Orthophosphate <=> Hypoxanthine + alpha-D-Ribose 1-phosphate (R01863, EC 2.4.2.1). Catalysed by purine-nucleoside phosphorylase: C7K43_08025; purine-nucleoside phosphorylase: deoD.
Thiamin monophosphate <=> Thiamine. Thiamin monophosphate + H2O <=> Thiamine + Orthophosphate (R02135, EC 3.1.3.100). Catalysed by ribosome biogenesis GTPase / thiamine phosphate phosphatase: rsgA (C7K43_10765).
Thiamine <=> Thiamin diphosphate. ATP + Thiamine <=> AMP + Thiamin diphosphate (R00619, EC 2.7.6.2). Catalysed by thiamine pyrophosphokinase: C7K43_10775.
2-trans,6-trans-Farnesal <=> Farnesoic acid. 2-trans,6-trans-Farnesal + NAD+ + H2O <=> Farnesoic acid + NADH + H+ (R08146, EC 1.2.1.3). Catalysed by aldehyde dehydrogenase (NAD+): C7K43_03385.
(S)-Allantoin <=> Allantoate. (S)-Allantoin + H2O <=> Allantoate (R02425, EC 3.5.2.5). Catalysed by allantoinase: C7K43_02220.
L-Threonine <=> 2-Oxobutanoate. L-Threonine <=> 2-Oxobutanoate + Ammonia (R00996, EC 4.3.1.19). Catalysed by threonine dehydratase: C7K43_08895.
(2R)-3-Sulfolactate <=> 3-Sulfopyruvate. (2R)-3-Sulfolactate + NAD+ <=> 3-Sulfopyruvate + NADH + H+ (R07136, EC 1.1.1.337). Catalysed by L-2-hydroxycarboxylate dehydrogenase (NAD+): C7K43_11960.
Ascorbate <=> L-Ascorbate 6-phosphate. Protein N(pi)-phospho-L-histidine + Ascorbate <=> Protein histidine + L-Ascorbate 6-phosphate (R07671, EC 2.7.1.194). Catalysed by ascorbate PTS system EIIB component: C7K43_11610, C7K43_12235; ascorbate PTS system EIIC component: C7K43_11615, C7K43_12240.
(GalNAc)2 (GlcA)1 (S)1 <=> DWA-2. G13043 + H2O <=> DWA-2 + N-Acetylgalactosamine (R07824, EC 3.2.1.35). Catalysed by hyaluronoglucosaminidase: C7K43_02085.
L-Serine <=> Pyruvate. L-Serine <=> Pyruvate + Ammonia (R00220, EC 4.3.1.19). Catalysed by threonine dehydratase: C7K43_08895.
3-Aminopropanal <=> beta-Alanine. 3-Aminopropanal + NAD+ + H2O <=> beta-Alanine + NADH + H+ (R00904, EC 1.2.1.3). Catalysed by aldehyde dehydrogenase (NAD+): C7K43_03385.
